Alanine and Aspartate Metabolism in Homo sapiens
Subsystem of platelet (rlecover007/CHEME7700_FinalProject), a genome-scale metabolic model of Homo sapiens. It holds 6 reactions and 6 genes.

1. alanine-glyoxylate transaminase (irreversible), (peroxisomal), EC 2.6.1.44
   L-Alanine + Glyoxylate -> Glycine + Pyruvate  (peroxisome)
   Genes: AGXT

2. argininosuccinate synthase, EC 6.3.4.5
   L-Aspartate + ATP + L-Citrulline -> AMP + N(omega)-(L-Arginino)succinate + H+ + Diphosphate  (cytoplasm)
   Genes: (ASS1) or (ASS1)

3. argininosuccinate lyase, EC 4.3.2.1
   N(omega)-(L-Arginino)succinate <-> L-Arginine + Fumarate  (cytoplasm)
   Genes: ASL

4. L-asparaginase (mitochondrial), EC 3.5.1.1, 3.5.1.38, 3.5.5.4
   L-Asparagine + H2O -> L-Aspartate + Ammonium  (mitochondrion)
   Genes: ASRGL1

5. aspartate transaminase, EC 2.6.1.1
   2-Oxoglutarate + L-Aspartate <-> L-Glutamate + Oxaloacetate  (mitochondrion)
   Genes: GOT2

6. aspartate transaminase, EC 2.6.1.1
   2-Oxoglutarate + L-Aspartate <-> L-Glutamate + Oxaloacetate  (cytoplasm)
   Genes: GOT1